output (mishakula-group/BioEMMA_article): dTDP-4-O-demethyl-beta-L-noviose biosynthesis
Organism: an organism or community that the file does not name
3 reactions and 5 genes.

- Glucose-1-phosphate + TTP <-> PPi + dTDPglucose in the cytosol. dTTP:alpha-D-glucose-1-phosphate thymidylyltransferase (EC 2.7.7.24), encoded by BJKHBEAE_03064 or BJKHBEAE_03271. KEGG R02328; MetaNetX MNXR99846.
- dTDPglucose -> H2O + dTDP-4-oxo-6-deoxy-D-glucose in the cytosol. dTDPglucose 4,6-hydro-lyase (EC 4.2.1.46), encoded by BJKHBEAE_03063 or BJKHBEAE_03273. KEGG R06513; MetaNetX MNXR104761.
- dTDP-4-oxo-6-deoxy-D-glucose <-> dTDP-4-oxo-L-rhamnose in the cytosol. dTDP-4-dehydro-6-deoxy-D-glucose 3,5-epimerase (EC 5.1.3.13), encoded by BJKHBEAE_03270. KEGG R06514; MetaNetX MNXR104759.

Genes: BJKHBEAE_03064, BJKHBEAE_03271, BJKHBEAE_03063, BJKHBEAE_03273, BJKHBEAE_03270